recon3d_qflux (kemplab/FBA-pipeline): N-glycan synthesis
Organism: Homo sapiens
108 reactions and 36 genes.

1. Farnesyltranstransferase (Trans, Trans, Cis-Geranylgeranyl Diphosphate-Generating) (FT), EC 6.3.2.17
   Isopentenyl Diphosphate + Farnesyl Diphosphate => Diphosphate + Trans,Trans,Cis-Geranylgeranyl Diphosphate  (cytosol)
   Note: EC 2.5.1.- NCD

2. Geranylgeranyltransferase (Liver) (GGT_L)
   17.6 Isopentenyl Diphosphate + Trans,Trans,Cis-Geranylgeranyl Diphosphate => 17.6 Diphosphate + 0.1 Dehydrodolichol Diphosphate, Human Liver Homolog  (cytosol)

3. Dehydrodolichol Diphosphate Phosphatase (Liver) (DEDOLP1_L)
   H2O + 0.1 Dehydrodolichol Diphosphate, Human Liver Homolog => H+ + Orthophosphate + 0.1 Dehydrodolichol Phosphate, Human Liver Homolog  (cytosol)

4. Dehydrodolichol Phosphate Phosphatase (Liver) (DEDOLP2_L)
   H2O + 0.1 Dehydrodolichol Phosphate, Human Liver Homolog => Orthophosphate + 0.1 Dehydrodolichol, Human Liver Homolog  (cytosol)

5. Dehydrodolichol Reductase (Liver) (DEDOLR_L)
   H+ + NADPH + 0.1 Dehydrodolichol, Human Liver Homolog => NADP+ + 0.1 Dolichol, Human Liver Homolog  (cytosol)

6. Dolichol Diffusion, Human (Liver) (DOLICHOL_Lter), EC 3.6.1.43
   0.1 Dolichol, Human Liver Homolog [endoplasmic reticulum] <=> 0.1 Dolichol, Human Liver Homolog [cytosol]

7. Dolichol Kinase, Human (Liver) (DOLK_L), EC 2.7.1.108
   Cytidine-5'-Triphosphate + 0.1 Dolichol, Human Liver Homolog => H+ + Cytidine-5'-DIphosphate + 0.1 Dolichyl Phosphate  (cytosol)

8. Dolichyl-Phosphate D-Mannosyltransferase (Liver) (DOLPMT_L), EC 2.4.1.83
   Guanosine-Diphosphate-Alpha-D-Mannose + 0.1 Dolichyl Phosphate => GDP + 0.1 Dolichyl Phosphate D-Mannose, Human Liver Homolog  (cytosol)
   Genes: (DPM3) and (DPM1) and (DPM2)

9. Dolichol-Phosphate Mannose Flippase (Liver) (DOLMANP_Lter), EC 3.1.4.48
   0.1 Dolichyl Phosphate D-Mannose, Human Liver Homolog [cytosol] => 0.1 Dolichyl Phosphate D-Mannose, Human Liver Homolog [endoplasmic reticulum]

10. Dolichyl-Phosphate-Mannose-Glycolipid Alpha-Mannosyltransferase (Liver) (DOLPMT1_Ler), EC 2.4.1.130
   0.1 Dolichyl Phosphate D-Mannose, Human Liver Homolog + 0.1 (Alpha-D-Mannosyl)4-Beta-D-Mannosyl-Diacetylchitobiosyldiphosphodolichol, Human Liver Homolog => H+ + 0.1 Dolichyl Phosphate + 0.1 (Alpha-D-Mannosyl)5-Beta-D-Mannosyl-Diacetylchitobiosyldiphosphodolichol, Human Liver Homolog  (endoplasmic reticulum)
   Genes: ALG3

11. Dolichol Phosphate Flippase (Liver) (DOLP_Lter)
   0.1 Dolichyl Phosphate [endoplasmic reticulum] => 0.1 Dolichyl Phosphate [cytosol]

12. UDP-GlcNac:Dolichol-Phosphate GlcNac Phosphotransferase (Liver) (GLCNACPT_L), EC 2.7.8.15
   0.1 Dolichyl Phosphate + Uridine-5'-Diphosphate-N-Acetyl-Alpha-D-Glucosamine => Uridine-5'-Monophosphate + 0.1 N-Acetyl-D-Glucosaminyldiphosphodolichol, Human Liver Homolog  (cytosol)
   Genes: DPAGT1

13. UDP-GlcNac:N-Acetyl-D-Glucosaminyl Diphosphodolichol N-Acetyl-D-Glucosaminyltransferase (Liver) (GLCNACT_L), EC 2.4.1.141
   Uridine-5'-Diphosphate-N-Acetyl-Alpha-D-Glucosamine + 0.1 N-Acetyl-D-Glucosaminyldiphosphodolichol, Human Liver Homolog => H+ + Uridine Diphosphate + 0.1 N,N-Diacetylchitobiosyldiphosphodolichol, Human Liver Homolog  (cytosol)

14. GDPmannose:Chitobiosyldiphosphodolichol Beta-D-Mannosyltransferase (Liver) (BDMT_L), EC 2.4.1.142
   0.1 N,N-Diacetylchitobiosyldiphosphodolichol, Human Liver Homolog + Guanosine-Diphosphate-Alpha-D-Mannose => H+ + GDP + 0.1 Beta-D-Mannosyldiacetylchitobiosyldiphosphodolichol, Human Liver Homolog  (cytosol)
   Genes: ALG1

15. Glycolipid 1, 3-Alpha-D-Mannosyltransferase (Liver) (G13MT_L), EC 2.4.1.132
   Guanosine-Diphosphate-Alpha-D-Mannose + 0.1 Beta-D-Mannosyldiacetylchitobiosyldiphosphodolichol, Human Liver Homolog => H+ + GDP + 0.1 Alpha-D-Mannosyl-Beta-D-Mannosyl-Diacylchitobiosyldiphosphodolichol, Human Liver Homolog  (cytosol)
   Genes: ALG2

16. Glycolipid 1, 6-Alpha-D-Mannosyltransferase (Liver) (G16MT_L), EC 2.4.1.38
   Guanosine-Diphosphate-Alpha-D-Mannose + 0.1 Alpha-D-Mannosyl-Beta-D-Mannosyl-Diacylchitobiosyldiphosphodolichol, Human Liver Homolog => H+ + GDP + 0.1 (Alpha-D-Mannosyl)2-Beta-D-Mannosyl-Diacetylchitobiosyldiphosphodolichol, Human Liver Homolog  (cytosol)

17. Glycolipid 1, 2-Alpha-D-Mannosyltransferase (Liver) (G12MT1_L), EC 2.4.1.131
   Guanosine-Diphosphate-Alpha-D-Mannose + 0.1 (Alpha-D-Mannosyl)2-Beta-D-Mannosyl-Diacetylchitobiosyldiphosphodolichol, Human Liver Homolog => H+ + GDP + 0.1 (Alpha-D-Mannosyl)3-Beta-D-Mannosyl-Diacetylchitodiphosphodolichol, Human Liver Homolog  (cytosol)

18. Glycolipid 1, 2-Alpha-D-Mannosyltransferase (Liver) (G12MT2_L), EC 2.4.1.131
   Guanosine-Diphosphate-Alpha-D-Mannose + 0.1 (Alpha-D-Mannosyl)3-Beta-D-Mannosyl-Diacetylchitodiphosphodolichol, Human Liver Homolog => H+ + GDP + 0.1 (Alpha-D-Mannosyl)4-Beta-D-Mannosyl-Diacetylchitobiosyldiphosphodolichol, Human Liver Homolog  (cytosol)

19. Transport of (Alpha-D-Mannosyl)4-Beta-D-Mannosyl-Diacetylchitobiosyldiphosphodolicho Flippase (M4MPDOL_Lter)
   (Alpha-D-Mannosyl)4-Beta-D-Mannosyl-Diacetylchitobiosyldiphosphodolichol, Human Liver Homolog [cytosol] => (Alpha-D-Mannosyl)4-Beta-D-Mannosyl-Diacetylchitobiosyldiphosphodolichol, Human Liver Homolog [endoplasmic reticulum]

20. UDPglucose:Dolichyl-Phosphate Beta-D-Glucosyltransferase (Liver) (UDPDOLPT_L), EC 2.4.1.117
   0.1 Dolichyl Phosphate + Uridine-5'-Diphosphate-Glucose => Uridine Diphosphate + 0.1 Dolichyl Beta-D-Glucosyl Phosphate, Human Liver Homolog  (cytosol)
   Genes: ALG5

21. Dolichyl Beta-D-Glucosyl Phosphate Flippase (Liver) (DOLGLCP_Lter)
   0.1 Dolichyl Beta-D-Glucosyl Phosphate, Human Liver Homolog [cytosol] => 0.1 Dolichyl Beta-D-Glucosyl Phosphate, Human Liver Homolog [endoplasmic reticulum]

22. Dolichyl-Beta-D-Glucosyl-Phosphate Dolichylphosphohydrolase (Liver) (DOLGPP_Ler), EC 3.1.4.48
   H2O + 0.1 Dolichyl Beta-D-Glucosyl Phosphate, Human Liver Homolog => H+ + 0.1 Dolichyl Phosphate + D-Glucose  (endoplasmic reticulum)

23. Dolichol-Phosphate Phosphohydrolase, Human (Liver) (DOLPH_Ler), EC 3.1.3.51
   H2O + 0.1 Dolichyl Phosphate => Orthophosphate + 0.1 Dolichol, Human Liver Homolog  (endoplasmic reticulum)

24. Dolichyl-Phosphate-Glucose-Glycolipid Alpha-Glucosyltransferase (Liver) (DOLPGT1_Ler), EC 2.7.1.108
   0.1 Dolichyl Beta-D-Glucosyl Phosphate, Human Liver Homolog + 0.1 (Alpha-D-Mannosyl)8-Beta-D-Mannosyl-Diacetylchitobiosyldiphosphodolichol, Human Liver Homolog => H+ + 0.1 Dolichyl Phosphate + 0.1 Alpha-D-Glucosyl-(Alpha-D-Mannosyl)8-Beta-D-Mannosyl-Diacetylchitobiosyldiphosphodolichol, Human Liver Homolog  (endoplasmic reticulum)
   Genes: ALG6
   Note: EC 2.4.1.- NCD

25. Dolichyl-Phosphate-Glucose-Glycolipid Alpha-Glucosyltransferase (Liver) (DOLPGT2_Ler)
   0.1 Dolichyl Beta-D-Glucosyl Phosphate, Human Liver Homolog + 0.1 Alpha-D-Glucosyl-(Alpha-D-Mannosyl)8-Beta-D-Mannosyl-Diacetylchitobiosyldiphosphodolichol, Human Liver Homolog => H+ + 0.1 Dolichyl Phosphate + 0.1 (Alpha-D-Glucosyl)2-(Alpha-D-Mannosyl)8-Beta-D-Mannosyl-Diacetylchitobiosyldiphosphodolichol, Human Liver Homolog  (endoplasmic reticulum)
   Genes: ALG8
   Note: EC 2.4.1.- NCD

26. Dolichyl-Phosphate-Glucose-Glycolipid Alpha-Glucosyltransferase (Liver) (DOLPGT3_Ler)
   0.1 Dolichyl Beta-D-Glucosyl Phosphate, Human Liver Homolog + 0.1 (Alpha-D-Glucosyl)2-(Alpha-D-Mannosyl)8-Beta-D-Mannosyl-Diacetylchitobiosyldiphosphodolichol, Human Liver Homolog => H+ + 0.1 Dolichyl Phosphate + 0.1 (Alpha-D-Glucosyl)3-(Alpha-D-Mannosyl)8-Beta-D-Mannosyl-Diacetylchitobiosyldiphosphodolichol, Human Liver Homolog  (endoplasmic reticulum)
   Genes: ALG10
   Note: EC 2.4.1.- NCD

27. Dolichyl-Diphosphooligosaccharide:Protein-L-Asparagine Oligopolysaccharidotransferase (Liver) (DOLASNT_Ler), EC 2.4.1.119
   Protein Asparagine + 0.1 (Alpha-D-Glucosyl)3-(Alpha-D-Mannosyl)8-Beta-D-Mannosyl-Diacetylchitobiosyldiphosphodolichol, Human Liver Homolog => H+ + 0.1 Dolichol Diphosphate, Human Liver Homolog + (Alpha-D-Glucosyl)3-(Alpha-D-Mannosyl)8-Beta-D-Mannosyl-Diacetylchitobiosyl-L-Asparagine (Protein)  (endoplasmic reticulum)
   Genes: (DAD1) and (DDOST) and (RPN1) and (RPN2)

28. Dolichyl-Diphosphate Phosphohydrolase, Human (Liver) (DOLDPP_Ler), EC 3.6.1.43
   H2O + 0.1 Dolichol Diphosphate, Human Liver Homolog => H+ + 0.1 Dolichyl Phosphate + Orthophosphate  (endoplasmic reticulum)
   Genes: DOLPP1

29. Transport of (Alpha-D-Glucosyl)3-(Alpha-D-Mannosyl)8-Beta-D-Mannosyl-Diacetylchitobiosyl-L-Asparagine (Protein), Endoplasmic Reticulum to Golgi Apparatus (G3M8MASNterg), EC 2.4.1.38
   (Alpha-D-Glucosyl)3-(Alpha-D-Mannosyl)8-Beta-D-Mannosyl-Diacetylchitobiosyl-L-Asparagine (Protein) [endoplasmic reticulum] => (Alpha-D-Glucosyl)3-(Alpha-D-Mannosyl)8-Beta-D-Mannosyl-Diacetylchitobiosyl-L-Asparagine (Protein) [Golgi apparatus]

30. Endomannosidase (Glc3Man-Producing), Golgi Apparatus (ENMAN3g), EC 3.2.1.96
   H2O + (Alpha-D-Glucosyl)3-(Alpha-D-Mannosyl)8-Beta-D-Mannosyl-Diacetylchitobiosyl-L-Asparagine (Protein) => (Alpha-D-Mannosyl)7-Beta-D-Mannosyl-Diacetylchitobiosyl-L-Asparagine, Isoform A (Protein) + Glucose-1,2-(2)[Glucose-1,3]-Mannose Oligosaccharide  (Golgi apparatus)

31. Mannosyl-Oligosaccharide 1, 2-Alpha-Mannosidase, Golgi Apparatus (MM7Ag), EC 3.2.1.113
   H2O + (Alpha-D-Mannosyl)7-Beta-D-Mannosyl-Diacetylchitobiosyl-L-Asparagine, Isoform A (Protein) => D-Mannose + (Alpha-D-Mannosyl)6-Beta-D-Mannosyl-Diacetylchitobiosyl-L-Asparagine (Protein)  (Golgi apparatus)
   Genes: MAN1C1

32. Mannosyl-Oligosaccharide 1, 2-Alpha-Mannosidase, Golgi Apparatus (MM6ag), EC 3.2.1.113
   H2O + (Alpha-D-Mannosyl)6-Beta-D-Mannosyl-Diacetylchitobiosyl-L-Asparagine (Protein) => D-Mannose + (Alpha-D-Mannosyl)5-Beta-D-Mannosyl-Diacetylchitobiosyl-L-Asparagine (Protein)  (Golgi apparatus)
   Genes: MAN1C1

33. Mannosyl-Oligosaccharide 1, 2-Alpha-Mannosidase, Golgi Apparatus (MM5ag), EC 3.2.1.113
   H2O + (Alpha-D-Mannosyl)5-Beta-D-Mannosyl-Diacetylchitobiosyl-L-Asparagine (Protein) => D-Mannose + (Alpha-D-Mannosyl)4-Beta-D-Mannosyl-Diacetylchitobiosyl-L-Asparagine (Protein)  (Golgi apparatus)
   Genes: (MAN1A2) or (MAN1A1) or (MAN1C1)

34. Alpha-1, 3-Mannosyl-Glycoprotein 2-Beta-N-Acetylglucosaminyltransferase (M13N2Tg), EC 2.4.1.101
   Uridine-5'-Diphosphate-N-Acetyl-Alpha-D-Glucosamine + (Alpha-D-Mannosyl)4-Beta-D-Mannosyl-Diacetylchitobiosyl-L-Asparagine (Protein) => H+ + Uridine Diphosphate + (N-Acetyl-D-Glucosaminyl-(Alpha-D-Mannosyl)4-Beta-D-Mannosyl-Diacetylchitobiosyl)-L-Asparagine (Protein)  (Golgi apparatus)
   Genes: MGAT1

35. Mannosyl-Oligosaccharide 1, 3-1, 6-Alpha-Mannosidase (M1316Mg), EC 3.2.1.114
   2 H2O + (N-Acetyl-D-Glucosaminyl-(Alpha-D-Mannosyl)4-Beta-D-Mannosyl-Diacetylchitobiosyl)-L-Asparagine (Protein) => 2 D-Mannose + (N-Acetyl-D-Glucosaminyl-(Alpha-D-Mannosyl)2-Beta-D-Mannosyl-Diacetylchitobiosyl)-L-Asparagine (Protein)  (Golgi apparatus)
   Genes: (MAN2A2) or (MAN2A1)

36. Alpha-1, 6-Mannosyl-Glycoprotein 2-Beta-N-Acetylglucosaminyltransferase (M16NTg), EC 2.4.1.143
   Uridine-5'-Diphosphate-N-Acetyl-Alpha-D-Glucosamine + (N-Acetyl-D-Glucosaminyl-(Alpha-D-Mannosyl)2-Beta-D-Mannosyl-Diacetylchitobiosyl)-L-Asparagine (Protein) => H+ + Uridine Diphosphate + ((N-Acetyl-D-Glucosaminyl)2-(Alpha-D-Mannosyl)2-Beta-D-Mannosyl-Diacetylchitobiosyl)-L-Asparagine (Protein)  (Golgi apparatus)
   Genes: MGAT2

37. Glycoprotein 6-Alpha-L-Fucosyltransferase (F6Tg), EC 2.4.1.68
   Guanosine-5'-Diphosphate-L-Fucose + ((N-Acetyl-D-Glucosaminyl)2-(Alpha-D-Mannosyl)2-Beta-D-Mannosyl-Diacetylchitobiosyl)-L-Asparagine (Protein) => H+ + GDP + N4-{N-Acetyl-Beta-D-Glucosaminyl-(1,2)-Alpha-D-Mannosyl-(1,3)-[N-Acetyl-Beta-D-Glucosaminyl-(1,2)-Alpha-D-Mannosyl-(1,6)]-Beta-D-Mannosyl-(1,4)-N-Acetyl-Beta-D-Glucosaminyl-(1,4)-[Alpha-L-Fucosyl-(1,6)]-N-Acetyl-Beta-D-Glucosaminyl}Asparagine  (Golgi apparatus)
   Genes: FUT8

38. Beta-N-Acetylglucosaminylglycopeptide Beta-1, 4-Galactosyltransferase (G14Tg), EC 2.4.1.38
   2 Uridine-5'-Diphosphate-D-Galactose + N4-{N-Acetyl-Beta-D-Glucosaminyl-(1,2)-Alpha-D-Mannosyl-(1,3)-[N-Acetyl-Beta-D-Glucosaminyl-(1,2)-Alpha-D-Mannosyl-(1,6)]-Beta-D-Mannosyl-(1,4)-N-Acetyl-Beta-D-Glucosaminyl-(1,4)-[Alpha-L-Fucosyl-(1,6)]-N-Acetyl-Beta-D-Glucosaminyl}Asparagine => 2 H+ + 2 Uridine Diphosphate + {[Galactosyl-(1,4)-N-Acetyl-Glucosaminyl-(1,2)-Mannosyl-(1,3)-],[N-Acetyl-Glucosaminyl-(1,2)-Mannosyl-(1,6)-]Mannosyl-(1,4)-N-Acetyl-Glucosaminyl-(1,4)-[Fucosyl-(1,6)]-N-Acetyl-Glucosaminyl}Asparagine  (Golgi apparatus)
   Genes: (B4GALT1) or (B4GALT3) or (B4GALT2) or (B4GALT5)

39. Beta-Galactoside Alpha-2, 6-Sialyltransferase (S26Tg), EC 2.4.99.1
   2 Cytidine-5'-Monophosphate-N-Acetyl-Beta-Neuraminate + {[Galactosyl-(1,4)-N-Acetyl-Glucosaminyl-(1,2)-Mannosyl-(1,3)-],[N-Acetyl-Glucosaminyl-(1,2)-Mannosyl-(1,6)-]Mannosyl-(1,4)-N-Acetyl-Glucosaminyl-(1,4)-[Fucosyl-(1,6)]-N-Acetyl-Glucosaminyl}Asparagine => 2 H+ + 2 Cytidine 5'-Monophosphate + Pa6  (Golgi apparatus)
   Genes: ST6GAL1

40. Alpha-1, 3-Mannosyl-Glycoprotein 4-Beta-N-Acetylglucosaminyltransferase (M13N4Tg), EC 2.4.1.145
   Uridine-5'-Diphosphate-N-Acetyl-Alpha-D-Glucosamine + ((N-Acetyl-D-Glucosaminyl)2-(Alpha-D-Mannosyl)2-Beta-D-Mannosyl-Diacetylchitobiosyl)-L-Asparagine (Protein) => H+ + Uridine Diphosphate + ((N-Acetyl-D-Glucosaminyl)3-(Alpha-D-Mannosyl)2-Beta-D-Mannosyl-Diacetylchitobiosyl)-L-Asparagine (Protein)  (Golgi apparatus)
   Genes: (MGAT4B) or (MGAT4A)

41. Alpha-1, 6-Mannosyl-Glycoprotein 6-Beta-N-Acetylglucosaminyltransferase (M16N6Tg), EC 2.4.1.155
   Uridine-5'-Diphosphate-N-Acetyl-Alpha-D-Glucosamine + ((N-Acetyl-D-Glucosaminyl)3-(Alpha-D-Mannosyl)2-Beta-D-Mannosyl-Diacetylchitobiosyl)-L-Asparagine (Protein) => H+ + Uridine Diphosphate + ((N-Acetyl-D-Glucosaminyl)4-(Alpha-D-Mannosyl)2-Beta-D-Mannosyl-Diacetylchitobiosyl)-L-Asparagine (Protein)  (Golgi apparatus)
   Genes: MGAT5

42. Alpha-1, 6-Mannosyl-Glycoprotein 4-Beta-N-Acetylglucosaminyltransferase (M16N4Tg), EC 2.4.1.201
   Uridine-5'-Diphosphate-N-Acetyl-Alpha-D-Glucosamine + ((N-Acetyl-D-Glucosaminyl)4-(Alpha-D-Mannosyl)2-Beta-D-Mannosyl-Diacetylchitobiosyl)-L-Asparagine (Protein) => H+ + Uridine Diphosphate + ((N-Acetyl-D-Glucosaminyl)5-(Alpha-D-Mannosyl)2-Beta-D-Mannosyl-Diacetylchitobiosyl)-L-Asparagine (Protein)  (Golgi apparatus)

43. Beta-1, 4-Mannosyl-Glycoprotein 4-Beta-N-Acetylglucosaminyltransferase (M14NTg), EC 2.4.1.144
   Uridine-5'-Diphosphate-N-Acetyl-Alpha-D-Glucosamine + ((N-Acetyl-D-Glucosaminyl)2-(Alpha-D-Mannosyl)2-Beta-D-Mannosyl-Diacetylchitobiosyl)-L-Asparagine (Protein) => H+ + Uridine Diphosphate + N-Acetyl-Beta-D-Glucosaminyl-1,2-Alpha-D-Mannosyl-1,3-(N-Acetyl-Beta-D-Glucosaminyl-1,2-Alpha-D-Mannosyl-1,6)-(N-Acetyl-Beta-D-Glucosaminyl-1,4)-Beta-D-Mannosyl-1,4-N-Acetyl-Beta-D-Glucosaminyl-R  (Golgi apparatus)
   Genes: MGAT3

44. Mannosyl-Oligosaccharide 1, 2-Alpha-Mannosidase, Golgi Apparatus (MM7Cag), EC 3.2.1.113
   H2O + (Alpha-D-Mannosyl)7-Beta-D-Mannosyl-Diacetylchitobiosyl-L-Asparagine, Isoform A (Protein) => (Alpha-D-Mannosyl)6-Beta-D-Mannosyl-Diacetylchitobiosyl-L-Asparagine (Protein) + D-Mannose  (Golgi apparatus)
   Genes: (MAN1A2) or (MAN1A1) or (MAN1C1)

45. Mannosyl-Oligosaccharide 1, 2-Alpha-Mannosidase, Golgi Apparatus (MM6bg), EC 3.2.1.113
   H2O + (Alpha-D-Mannosyl)6-Beta-D-Mannosyl-Diacetylchitobiosyl-L-Asparagine (Protein) => D-Mannose + (Alpha-D-Mannosyl)5-Beta-D-Mannosyl-Diacetylchitobiosyl-L-Asparagine (Protein)  (Golgi apparatus)
   Genes: (MAN1A2) or (MAN1A1) or (MAN1C1)

46. Mannosyl-Oligosaccharide Glucosidase, Endoplasmic Reticulum (MG1er), EC 3.2.1.106
   H2O + (Alpha-D-Glucosyl)3-(Alpha-D-Mannosyl)8-Beta-D-Mannosyl-Diacetylchitobiosyl-L-Asparagine (Protein) => D-Glucose + (Alpha-D-Glucosyl)2-(Alpha-D-Mannosyl)8-Beta-D-Mannosyl-Diacetylchitobiosyl-L-Asparagine (Protein)  (endoplasmic reticulum)
   Genes: MOGS

47. Transport of (Alpha-D-Glucosyl)2-(Alpha-D-Mannosyl)8-Beta-D-Mannosyl-Diacetylchitobiosyl-L-Asparagine (Protein), Endoplasmic Reticulum to Golgi Apparatus (G2M8MASNterg), EC 2.4.1.38
   (Alpha-D-Glucosyl)2-(Alpha-D-Mannosyl)8-Beta-D-Mannosyl-Diacetylchitobiosyl-L-Asparagine (Protein) [endoplasmic reticulum] => (Alpha-D-Glucosyl)2-(Alpha-D-Mannosyl)8-Beta-D-Mannosyl-Diacetylchitobiosyl-L-Asparagine (Protein) [Golgi apparatus]

48. Endomannosidase (Glc2Man-Producing), Golgi Apparatus (ENMAN2g), EC 3.2.1.96
   H2O + (Alpha-D-Glucosyl)2-(Alpha-D-Mannosyl)8-Beta-D-Mannosyl-Diacetylchitobiosyl-L-Asparagine (Protein) => (Alpha-D-Mannosyl)7-Beta-D-Mannosyl-Diacetylchitobiosyl-L-Asparagine, Isoform A (Protein) + (2)[Glucose-1,3]-Mannose Oligosaccharide  (Golgi apparatus)

49. Mannosyl-Oligosaccharide Glucosidase, Endoplasmic Reticulum (MG2er)
   H2O + (Alpha-D-Glucosyl)2-(Alpha-D-Mannosyl)8-Beta-D-Mannosyl-Diacetylchitobiosyl-L-Asparagine (Protein) => D-Glucose + (Alpha-D-Glucosyl)-(Alpha-D-Mannosyl)8-Beta-D-Mannosyl-Diacetylchitobiosyl-L-Asparagine (Protein)  (endoplasmic reticulum)
   Note: EC-3.2.1.- NCD

50. Transport of (Alpha-D-Glucosyl)-(Alpha-D-Mannosyl)8-Beta-D-Mannosyl-Diacetylchitobiosyl-L-Asparagine (Protein), Endoplasmic Reticulum to Golgi Apparatus (G1M8MASNterg), EC 2.4.1.38
   (Alpha-D-Glucosyl)-(Alpha-D-Mannosyl)8-Beta-D-Mannosyl-Diacetylchitobiosyl-L-Asparagine (Protein) [endoplasmic reticulum] => (Alpha-D-Glucosyl)-(Alpha-D-Mannosyl)8-Beta-D-Mannosyl-Diacetylchitobiosyl-L-Asparagine (Protein) [Golgi apparatus]

51. Endomannosidase (Glc1Man-Producing), Golgi Apparatus (ENMAN1g)
   H2O + (Alpha-D-Glucosyl)-(Alpha-D-Mannosyl)8-Beta-D-Mannosyl-Diacetylchitobiosyl-L-Asparagine (Protein) => Glucose-1,3-Mannose Oligosaccharide + (Alpha-D-Mannosyl)7-Beta-D-Mannosyl-Diacetylchitobiosyl-L-Asparagine, Isoform A (Protein)  (Golgi apparatus)

52. Mannosidase I, Endoplasmic Reticulum (G1M7Masnb-Producing) (MAN1_7Ber)
   H2O + (Alpha-D-Glucosyl)-(Alpha-D-Mannosyl)8-Beta-D-Mannosyl-Diacetylchitobiosyl-L-Asparagine (Protein) => Glucosyl-(Alpha-D-Mannosyl)7-Beta-D-Mannosyl-Diacetylchitobiosyl-L-Asparagine, Isoform B (Protein) + D-Mannose  (endoplasmic reticulum)
   Genes: MAN1B1

53. Transport of Glucosyl-(Alpha-D-Mannosyl)7-Beta-D-Mannosyl-Diacetylchitobiosyl-L-Asparagine, Isoform C (Protein), Endoplasmic Reticulum to Golgi Apparatus (G1M7MASNBterg), EC 2.4.1.38
   Glucosyl-(Alpha-D-Mannosyl)7-Beta-D-Mannosyl-Diacetylchitobiosyl-L-Asparagine, Isoform B (Protein) [endoplasmic reticulum] => Glucosyl-(Alpha-D-Mannosyl)7-Beta-D-Mannosyl-Diacetylchitobiosyl-L-Asparagine, Isoform B (Protein) [Golgi apparatus]

54. Endomannosidase (M6Masnb2-Producing), Golgi Apparatus (ENMAN5g), EC 3.2.1.96
   H2O + Glucosyl-(Alpha-D-Mannosyl)7-Beta-D-Mannosyl-Diacetylchitobiosyl-L-Asparagine, Isoform B (Protein) => Glucose-1,3-Mannose Oligosaccharide + (Alpha-D-Mannosyl)6-Beta-D-Mannosyl-Diacetylchitobiosyl-L-Asparagine (Protein)  (Golgi apparatus)

55. Mannosyl-Oligosaccharide 1, 2-Alpha-Mannosidase, Golgi Apparatus (MM6B1bg), EC 3.2.1.113
   H2O + (Alpha-D-Mannosyl)6-Beta-D-Mannosyl-Diacetylchitobiosyl-L-Asparagine (Protein) => (Alpha-D-Mannosyl)5-Beta-D-Mannosyl-Diacetylchitobiosyl-L-Asparagine (Protein) + D-Mannose  (Golgi apparatus)
   Genes: (MAN1A2) or (MAN1A1) or (MAN1C1)

56. Mannosyl-Oligosaccharide 1, 2-Alpha-Mannosidase, Golgi Apparatus (MM5bg), EC 3.2.1.113
   H2O + (Alpha-D-Mannosyl)5-Beta-D-Mannosyl-Diacetylchitobiosyl-L-Asparagine (Protein) => D-Mannose + (Alpha-D-Mannosyl)4-Beta-D-Mannosyl-Diacetylchitobiosyl-L-Asparagine (Protein)  (Golgi apparatus)
   Genes: (MAN1A2) or (MAN1A1) or (MAN1C1)

57. Mannosyl-Oligosaccharide 1, 2-Alpha-Mannosidase, Golgi Apparatus (MM6B2g), EC 3.2.1.113
   H2O + (Alpha-D-Mannosyl)6-Beta-D-Mannosyl-Diacetylchitobiosyl-L-Asparagine (Protein) => D-Mannose + (Alpha-D-Mannosyl)5-Beta-D-Mannosyl-Diacetylchitobiosyl-L-Asparagine (Protein)  (Golgi apparatus)
   Genes: (MAN1A2) or (MAN1A1) or (MAN1C1)

58. Mannosyl-Oligosaccharide 1, 2-Alpha-Mannosidase, Golgi Apparatus (MM5cg), EC 3.2.1.113
   H2O + (Alpha-D-Mannosyl)5-Beta-D-Mannosyl-Diacetylchitobiosyl-L-Asparagine (Protein) => D-Mannose + (Alpha-D-Mannosyl)4-Beta-D-Mannosyl-Diacetylchitobiosyl-L-Asparagine (Protein)  (Golgi apparatus)
   Genes: (MAN1A2) or (MAN1A1) or (MAN1C1)

59. Mannosidase Ii, Endoplasmic Reticulum (G1M6Masnb1-Producing) (MAN2_6B1er), EC 1.2.1.5
   H2O + Glucosyl-(Alpha-D-Mannosyl)7-Beta-D-Mannosyl-Diacetylchitobiosyl-L-Asparagine, Isoform B (Protein) => Glucosyl-(Alpha-D-Mannosyl)6-Beta-D-Mannosyl-Diacetylchitobiosyl-L-Asparagine (Protein) + D-Mannose  (endoplasmic reticulum)

60. Transport of Glucosyl-(Alpha-D-Mannosyl)6-Beta-D-Mannosyl-Diacetylchitobiosyl-L-Asparagine (Protein), Endoplasmic Reticulum to Golgi Apparatus (G1M6MASNB1terg), EC 2.4.1.38
   Glucosyl-(Alpha-D-Mannosyl)6-Beta-D-Mannosyl-Diacetylchitobiosyl-L-Asparagine (Protein) [endoplasmic reticulum] => Glucosyl-(Alpha-D-Mannosyl)6-Beta-D-Mannosyl-Diacetylchitobiosyl-L-Asparagine (Protein) [Golgi apparatus]

61. Endomannosidase (M5Masnb1-Producing), Golgi Apparatus (ENMAN6g), EC 3.2.1.96
   H2O + Glucosyl-(Alpha-D-Mannosyl)6-Beta-D-Mannosyl-Diacetylchitobiosyl-L-Asparagine (Protein) => Glucose-1,3-Mannose Oligosaccharide + (Alpha-D-Mannosyl)5-Beta-D-Mannosyl-Diacetylchitobiosyl-L-Asparagine (Protein)  (Golgi apparatus)

62. Mannosidase Ii, Endoplasmic Reticulum (G1M7Masnc-Producing) (MAN2_7Cer), EC 1.2.1.5
   H2O + (Alpha-D-Glucosyl)-(Alpha-D-Mannosyl)8-Beta-D-Mannosyl-Diacetylchitobiosyl-L-Asparagine (Protein) => Glucosyl-(Alpha-D-Mannosyl)7-Beta-D-Mannosyl-Diacetylchitobiosyl-L-Asparagine, Isoform C (Protein) + D-Mannose  (endoplasmic reticulum)

63. Transport of Glucosyl-(Alpha-D-Mannosyl)7-Beta-D-Mannosyl-Diacetylchitobiosyl-L-Asparagine, Isoform C (Protein), Endoplasmic Reticulum to Golgi Apparatus (G1M7MASNCterg), EC 2.4.1.38
   Glucosyl-(Alpha-D-Mannosyl)7-Beta-D-Mannosyl-Diacetylchitobiosyl-L-Asparagine, Isoform C (Protein) [endoplasmic reticulum] => Glucosyl-(Alpha-D-Mannosyl)7-Beta-D-Mannosyl-Diacetylchitobiosyl-L-Asparagine, Isoform C (Protein) [Golgi apparatus]

64. Endomannosidase (M6Masnc-Producing), Golgi Apparatus (ENMAN4g), EC 3.2.1.96
   H2O + Glucosyl-(Alpha-D-Mannosyl)7-Beta-D-Mannosyl-Diacetylchitobiosyl-L-Asparagine, Isoform C (Protein) => Glucose-1,3-Mannose Oligosaccharide + (Alpha-D-Mannosyl)6-Beta-D-Mannosyl-Diacetylchitobiosyl-L-Asparagine (Protein)  (Golgi apparatus)

65. Mannosidase I, Endoplasmic Reticulum (G1M6Masnb1-Producing) (MAN1_6B1er)
   H2O + Glucosyl-(Alpha-D-Mannosyl)7-Beta-D-Mannosyl-Diacetylchitobiosyl-L-Asparagine, Isoform C (Protein) => Glucosyl-(Alpha-D-Mannosyl)6-Beta-D-Mannosyl-Diacetylchitobiosyl-L-Asparagine (Protein) + D-Mannose  (endoplasmic reticulum)
   Genes: MAN1B1

66. Mannosyl-Oligosaccharide Glucosidase, Endoplasmic Reticulum (MG3er)
   H2O + (Alpha-D-Glucosyl)-(Alpha-D-Mannosyl)8-Beta-D-Mannosyl-Diacetylchitobiosyl-L-Asparagine (Protein) => D-Glucose + (Alpha-D-Mannosyl)8-Beta-D-Mannosyl-Diacetylchitobiosyl-L-Asparagine (Protein)  (endoplasmic reticulum)
   Note: EC-3.2.1.- NCD

67. Transport of (Alpha-D-Mannosyl)8-Beta-D-Mannosyl-Diacetylchitobiosyl-L-Asparagine (Protein), Endoplasmic Reticulum to Golgi Apparatus (M8MASNterg), EC 2.4.1.101
   (Alpha-D-Mannosyl)8-Beta-D-Mannosyl-Diacetylchitobiosyl-L-Asparagine (Protein) [endoplasmic reticulum] => (Alpha-D-Mannosyl)8-Beta-D-Mannosyl-Diacetylchitobiosyl-L-Asparagine (Protein) [Golgi apparatus]

68. Mannosyl-Oligosaccharide 1, 2-Alpha-Mannosidase, Golgi Apparatus (MM8Ag), EC 3.2.1.113
   H2O + (Alpha-D-Mannosyl)8-Beta-D-Mannosyl-Diacetylchitobiosyl-L-Asparagine (Protein) => (Alpha-D-Mannosyl)7-Beta-D-Mannosyl-Diacetylchitobiosyl-L-Asparagine, Isoform A (Protein) + D-Mannose  (Golgi apparatus)
   Genes: (MAN1A2) or (MAN1A1) or (MAN1C1)

69. Mannosyl-Oligosaccharide 1, 2-Alpha-Mannosidase, Golgi Apparatus (MM8Cg), EC 3.2.1.113
   H2O + (Alpha-D-Mannosyl)8-Beta-D-Mannosyl-Diacetylchitobiosyl-L-Asparagine (Protein) => D-Mannose + (Alpha-D-Mannosyl)7-Beta-D-Mannosyl-Diacetylchitobiosyl-L-Asparagine, Isoform C (Protein)  (Golgi apparatus)
   Genes: (MAN1A2) or (MAN1A1) or (MAN1C1)

70. Mannosyl-Oligosaccharide 1, 2-Alpha-Mannosidase, Golgi Apparatus (MM7Cbg), EC 3.2.1.113
   H2O + (Alpha-D-Mannosyl)7-Beta-D-Mannosyl-Diacetylchitobiosyl-L-Asparagine, Isoform C (Protein) => (Alpha-D-Mannosyl)6-Beta-D-Mannosyl-Diacetylchitobiosyl-L-Asparagine (Protein) + D-Mannose  (Golgi apparatus)
   Genes: (MAN1A2) or (MAN1A1) or (MAN1C1)

71. Mannosyl-Oligosaccharide 1, 2-Alpha-Mannosidase, Endoplasmic Reticulum (MM8Ber), EC 3.2.1.113
   H2O + (Alpha-D-Mannosyl)8-Beta-D-Mannosyl-Diacetylchitobiosyl-L-Asparagine (Protein) => (Alpha-D-Mannosyl)7-Beta-D-Mannosyl-Diacetylchitobiosyl-L-Asparagine, Isoform B (Protein) + D-Mannose  (endoplasmic reticulum)
   Genes: MAN1B1

72. Transport of (Alpha-D-Mannosyl)7-Beta-D-Mannosyl-Diacetylchitobiosyl-L-Asparagine, Isoform B (Protein), Endoplasmic Reticulum to Golgi Apparatus (M7MASNBterg), EC 3.2.1.114
   (Alpha-D-Mannosyl)7-Beta-D-Mannosyl-Diacetylchitobiosyl-L-Asparagine, Isoform B (Protein) [endoplasmic reticulum] => (Alpha-D-Mannosyl)7-Beta-D-Mannosyl-Diacetylchitobiosyl-L-Asparagine, Isoform B (Protein) [Golgi apparatus]

73. Mannosyl-Oligosaccharide 1, 2-Alpha-Mannosidase, Golgi Apparatus (MM7B1g), EC 3.2.1.113
   H2O + (Alpha-D-Mannosyl)7-Beta-D-Mannosyl-Diacetylchitobiosyl-L-Asparagine, Isoform B (Protein) => D-Mannose + (Alpha-D-Mannosyl)6-Beta-D-Mannosyl-Diacetylchitobiosyl-L-Asparagine (Protein)  (Golgi apparatus)
   Genes: (MAN1A2) or (MAN1A1) or (MAN1C1)

74. Mannosyl-Oligosaccharide 1, 2-Alpha-Mannosidase, Golgi Apparatus (MM6B1ag), EC 3.2.1.113
   H2O + (Alpha-D-Mannosyl)6-Beta-D-Mannosyl-Diacetylchitobiosyl-L-Asparagine (Protein) => (Alpha-D-Mannosyl)5-Beta-D-Mannosyl-Diacetylchitobiosyl-L-Asparagine (Protein) + D-Mannose  (Golgi apparatus)
   Genes: (MAN1A2) or (MAN1A1) or (MAN1C1)

75. Mannosyl-Oligosaccharide 1, 2-Alpha-Mannosidase, Golgi Apparatus (MM7B2g), EC 3.2.1.113
   H2O + (Alpha-D-Mannosyl)7-Beta-D-Mannosyl-Diacetylchitobiosyl-L-Asparagine, Isoform B (Protein) => (Alpha-D-Mannosyl)6-Beta-D-Mannosyl-Diacetylchitobiosyl-L-Asparagine (Protein) + D-Mannose  (Golgi apparatus)
   Genes: (MAN1A2) or (MAN1A1) or (MAN1C1)

76. Dolichyl-Phosphate-Mannose-Glycolipid Alpha-Mannosyltransferase (Liver) (DOLPMT2_Ler), EC 2.4.1.130
   0.1 Dolichyl Phosphate D-Mannose, Human Liver Homolog + 0.1 (Alpha-D-Mannosyl)5-Beta-D-Mannosyl-Diacetylchitobiosyldiphosphodolichol, Human Liver Homolog => H+ + 0.1 Dolichyl Phosphate + 0.1 (Alpha-D-Mannosyl)6-Beta-D-Mannosyl-Diacetylchitobiosyldiphosphodolichol, Human Liver Homolog  (endoplasmic reticulum)

77. Dolichyl-Phosphate-Mannose-Glycolipid Alpha-Mannosyltransferase (Liver) (DOLPMT3_Ler), EC 2.4.1.130
   0.1 Dolichyl Phosphate D-Mannose, Human Liver Homolog + 0.1 (Alpha-D-Mannosyl)6-Beta-D-Mannosyl-Diacetylchitobiosyldiphosphodolichol, Human Liver Homolog => H+ + 0.1 Dolichyl Phosphate + 0.1 (Alpha-D-Mannosyl)7-Beta-D-Mannosyl-Diacetylchitobiosyldiphosphodolichol, Human Liver Homolog  (endoplasmic reticulum)
   Genes: ALG12

78. Dolichyl-Phosphate-Mannose-Glycolipid Alpha-Mannosyltransferase (Liver) (DOLPMT4_Ler), EC 2.4.1.130
   0.1 Dolichyl Phosphate D-Mannose, Human Liver Homolog + 0.1 (Alpha-D-Mannosyl)7-Beta-D-Mannosyl-Diacetylchitobiosyldiphosphodolichol, Human Liver Homolog => H+ + 0.1 Dolichyl Phosphate + 0.1 (Alpha-D-Mannosyl)8-Beta-D-Mannosyl-Diacetylchitobiosyldiphosphodolichol, Human Liver Homolog  (endoplasmic reticulum)

79. Geranylgeranyltransferase (Uterus) (GGT_U)
   16.5 Isopentenyl Diphosphate + Trans,Trans,Cis-Geranylgeranyl Diphosphate => 16.5 Diphosphate + 0.1 Dehydrodolichol Diphosphate, Human Uterine Homolog  (cytosol)

80. Dehydrodolichol Diphosphate Phosphatase (Uterus) (DEDOLP1_U), EC 4.1.2.14
   H2O + 0.1 Dehydrodolichol Diphosphate, Human Uterine Homolog => H+ + Orthophosphate + 0.1 Dehydrodolichol Phosphate, Human Uterine Homolog  (cytosol)

81. Dehydrodolichol Phosphate Phosphatase (Uterus) (DEDOLP2_U)
   H2O + 0.1 Dehydrodolichol Phosphate, Human Uterine Homolog => Orthophosphate + 0.1 Dehydrodolichol, Human Uterine Homolog  (cytosol)

82. Dehydrodolichol Reductase (Uterus) (DEDOLR_U)
   H+ + NADPH + 0.1 Dehydrodolichol, Human Uterine Homolog => NADP+ + 0.1 Dolichol, Human Uterine Homolog  (cytosol)

83. Dolichol Diffusion, Human (Uterus) (DOLICHOL_Uter), EC 3.6.1.43
   0.1 Dolichol, Human Uterine Homolog [endoplasmic reticulum] <=> 0.1 Dolichol, Human Uterine Homolog [cytosol]

84. Dolichol Kinase, Human (Uterus) (DOLK_U), EC 2.7.1.108
   Cytidine-5'-Triphosphate + 0.1 Dolichol, Human Uterine Homolog => H+ + Cytidine-5'-DIphosphate + 0.1 Dolichyl Phosphate  (cytosol)

85. Dolichyl-Phosphate D-Mannosyltransferase (Uterus) (DOLPMT_U), EC 2.4.1.83
   Guanosine-Diphosphate-Alpha-D-Mannose + 0.1 Dolichyl Phosphate => GDP + 0.1 Dolichyl Phosphate D-Mannose, Human Uterine Homolog  (cytosol)
   Genes: (DPM3) and (DPM1) and (DPM2)

86. Dolichol-Phosphate Mannose Flippase (Uterus) (DOLMANP_Uter), EC 3.1.4.48
   0.1 Dolichyl Phosphate D-Mannose, Human Uterine Homolog [cytosol] => 0.1 Dolichyl Phosphate D-Mannose, Human Uterine Homolog [endoplasmic reticulum]

87. Dolichyl-Phosphate-Mannose-Glycolipid Alpha-Mannosyltransferase (Uterus) (DOLPMT1_Uer), EC 2.4.1.130
   0.1 Dolichyl Phosphate D-Mannose, Human Uterine Homolog + 0.1 (Alpha-D-Mannosyl)4-Beta-D-Mannosyl-Diacetylchitobiosyldiphosphodolichol, Human Uterine Homolog => H+ + 0.1 Dolichyl Phosphate + 0.1 (Alpha-D-Mannosyl)5-Beta-D-Mannosyl-Diacetylchitobiosyldiphosphodolichol, Human Uterine Homolog  (endoplasmic reticulum)
   Genes: ALG3

88. Dolichol Phosphate Flippase (Uterus) (DOLP_Uter)
   0.1 Dolichyl Phosphate [endoplasmic reticulum] => 0.1 Dolichyl Phosphate [cytosol]

89. UDP-GlcNac:Dolichol-Phosphate GlcNac Phosphotransferase (Uterus) (GLCNACPT_U), EC 2.7.8.15
   0.1 Dolichyl Phosphate + Uridine-5'-Diphosphate-N-Acetyl-Alpha-D-Glucosamine => Uridine-5'-Monophosphate + 0.1 N-Acetyl-D-Glucosaminyldiphosphodolichol, Human Uterine Homolog  (cytosol)
   Genes: DPAGT1

90. UDP-GlcNac:N-Acetyl-D-Glucosaminyl Diphosphodolichol N-Acetyl-D-Glucosaminyltransferase (Uterus) (GLCNACT_U), EC 2.4.1.141
   Uridine-5'-Diphosphate-N-Acetyl-Alpha-D-Glucosamine + 0.1 N-Acetyl-D-Glucosaminyldiphosphodolichol, Human Uterine Homolog => H+ + Uridine Diphosphate + 0.1 N,N-Diacetylchitobiosyldiphosphodolichol, Human Uterine Homolog  (cytosol)

91. GDPmannose:Chitobiosyldiphosphodolichol Beta-D-Mannosyltransferase (Uterus) (BDMT_U), EC 2.4.1.142
   Guanosine-Diphosphate-Alpha-D-Mannose + 0.1 N,N-Diacetylchitobiosyldiphosphodolichol, Human Uterine Homolog => H+ + GDP + 0.1 Beta-D-Mannosyldiacetylchitobiosyldiphosphodolichol, Human Uterine Homolog  (cytosol)
   Genes: ALG1

92. Glycolipid 1, 3-Alpha-D-Mannosyltransferase (Uterus) (G13MT_U), EC 2.4.1.132
   Guanosine-Diphosphate-Alpha-D-Mannose + 0.1 Beta-D-Mannosyldiacetylchitobiosyldiphosphodolichol, Human Uterine Homolog => H+ + GDP + 0.1 Alpha-D-Mannosyl-Beta-D-Mannosyl-Diacylchitobiosyldiphosphodolichol, Human Uterine Homolog  (cytosol)
   Genes: ALG2

93. Glycolipid 1, 6-Alpha-D-Mannosyltransferase (Uterus) (G16MT_U), EC 2.4.1.38
   Guanosine-Diphosphate-Alpha-D-Mannose + 0.1 Alpha-D-Mannosyl-Beta-D-Mannosyl-Diacylchitobiosyldiphosphodolichol, Human Uterine Homolog => H+ + GDP + 0.1 (Alpha-D-Mannosyl)2-Beta-D-Mannosyl-Diacetylchitobiosyldiphosphodolichol, Human Uterine Homolog  (cytosol)

94. Glycolipid 1, 2-Alpha-D-Mannosyltransferase (Uterus) (G12MT1_U), EC 2.4.1.131
   Guanosine-Diphosphate-Alpha-D-Mannose + 0.1 (Alpha-D-Mannosyl)2-Beta-D-Mannosyl-Diacetylchitobiosyldiphosphodolichol, Human Uterine Homolog => H+ + GDP + 0.1 (Alpha-D-Mannosyl)3-Beta-D-Mannosyl-Diacetylchitodiphosphodolichol, Human Uterine Homolog  (cytosol)

95. Glycolipid 1, 2-Alpha-D-Mannosyltransferase (Uterus) (G12MT2_U), EC 2.4.1.131
   Guanosine-Diphosphate-Alpha-D-Mannose + 0.1 (Alpha-D-Mannosyl)3-Beta-D-Mannosyl-Diacetylchitodiphosphodolichol, Human Uterine Homolog => H+ + GDP + 0.1 (Alpha-D-Mannosyl)4-Beta-D-Mannosyl-Diacetylchitobiosyldiphosphodolichol, Human Uterine Homolog  (cytosol)

96. Transport of (Alpha-D-Mannosyl)4-Beta-D-Mannosyl-Diacetylchitobiosyldiphosphodolichol Flippase (M4MPDOL_Uter)
   (Alpha-D-Mannosyl)4-Beta-D-Mannosyl-Diacetylchitobiosyldiphosphodolichol, Human Uterine Homolog [cytosol] => (Alpha-D-Mannosyl)4-Beta-D-Mannosyl-Diacetylchitobiosyldiphosphodolichol, Human Uterine Homolog [endoplasmic reticulum]

97. UDPglucose:Dolichyl-Phosphate Beta-D-Glucosyltransferase (Uterus) (UDPDOLPT_U), EC 2.4.1.117
   0.1 Dolichyl Phosphate + Uridine-5'-Diphosphate-Glucose => Uridine Diphosphate + 0.1 Dolichyl Beta-D-Glucosyl Phosphate, Human Uterine Homolog  (cytosol)
   Genes: ALG5

98. Dolichyl Beta-D-Glucosyl Phosphate Flippase (Uterus) (DOLGLCP_Uter)
   0.1 Dolichyl Beta-D-Glucosyl Phosphate, Human Uterine Homolog [cytosol] => 0.1 Dolichyl Beta-D-Glucosyl Phosphate, Human Uterine Homolog [endoplasmic reticulum]

99. Dolichyl-Beta-D-Glucosyl-Phosphate Dolichylphosphohydrolase (Uterus) (DOLGPP_Uer), EC 3.1.4.48
   H2O + 0.1 Dolichyl Beta-D-Glucosyl Phosphate, Human Uterine Homolog => H+ + 0.1 Dolichyl Phosphate + D-Glucose  (endoplasmic reticulum)

100. Dolichol-Phosphate Phosphohydrolase, Human (Uterus) (DOLPH_Uer), EC 3.1.3.51
   H2O + 0.1 Dolichyl Phosphate => Orthophosphate + 0.1 Dolichol, Human Uterine Homolog  (endoplasmic reticulum)

101. Dolichyl-Phosphate-Glucose-Glycolipid Alpha-Glucosyltransferase (Uterus) (DOLPGT1_Uer), EC 2.7.1.108
   0.1 Dolichyl Beta-D-Glucosyl Phosphate, Human Uterine Homolog + 0.1 (Alpha-D-Mannosyl)8-Beta-D-Mannosyl-Diacetylchitobiosyldiphosphodolichol, Human Uterine Homolog => H+ + 0.1 Dolichyl Phosphate + 0.1 Alpha-D-Glucosyl-(Alpha-D-Mannosyl)8-Beta-D-Mannosyl-Diacetylchitobiosyldiphosphodolichol, Human Uterine Homolog  (endoplasmic reticulum)
   Genes: ALG6
   Note: EC 2.4.1.- NCD

102. Dolichyl-Phosphate-Glucose-Glycolipid Alpha-Glucosyltransferase (Uterus) (DOLPGT2_Uer)
   0.1 Dolichyl Beta-D-Glucosyl Phosphate, Human Uterine Homolog + 0.1 Alpha-D-Glucosyl-(Alpha-D-Mannosyl)8-Beta-D-Mannosyl-Diacetylchitobiosyldiphosphodolichol, Human Uterine Homolog => H+ + 0.1 Dolichyl Phosphate + 0.1 (Alpha-D-Glucosyl)2-(Alpha-D-Mannosyl)8-Beta-D-Mannosyl-Diacetylchitobiosyldiphosphodolichol, Human Uterine Homolog  (endoplasmic reticulum)
   Genes: ALG8
   Note: EC 2.4.1.- NCD

103. Dolichyl-Phosphate-Glucose-Glycolipid Alpha-Glucosyltransferase (Uterus) (DOLPGT3_Uer)
   0.1 Dolichyl Beta-D-Glucosyl Phosphate, Human Uterine Homolog + 0.1 (Alpha-D-Glucosyl)2-(Alpha-D-Mannosyl)8-Beta-D-Mannosyl-Diacetylchitobiosyldiphosphodolichol, Human Uterine Homolog => H+ + 0.1 Dolichyl Phosphate + 0.1 (Alpha-D-Glucosyl)3-(Alpha-D-Mannosyl)8-Beta-D-Mannosyl-Diacetylchitobiosyldiphosphodolichol, Human Uterine Homolog  (endoplasmic reticulum)
   Genes: ALG10
   Note: EC 2.4.1.- NCD

104. Dolichyl-Diphosphooligosaccharide:Protein-L-Asparagine Oligopolysaccharidotransferase (Uterus) (DOLASNT_Uer), EC 2.4.1.119
   Protein Asparagine + 0.1 (Alpha-D-Glucosyl)3-(Alpha-D-Mannosyl)8-Beta-D-Mannosyl-Diacetylchitobiosyldiphosphodolichol, Human Uterine Homolog => H+ + (Alpha-D-Glucosyl)3-(Alpha-D-Mannosyl)8-Beta-D-Mannosyl-Diacetylchitobiosyl-L-Asparagine (Protein) + 0.1 Dolichol Diphosphate, Human Uterine Homolog  (endoplasmic reticulum)
   Genes: (DAD1) and (DDOST) and (RPN1) and (RPN2)

105. Dolichyl-Diphosphate Phosphohydrolase, Human (Uterus) (DOLDPP_Uer), EC 3.6.1.43
   H2O + 0.1 Dolichol Diphosphate, Human Uterine Homolog => H+ + 0.1 Dolichyl Phosphate + Orthophosphate  (endoplasmic reticulum)
   Genes: DOLPP1

106. Dolichyl-Phosphate-Mannose-Glycolipid Alpha-Mannosyltransferase (Uterus) (DOLPMT2_Uer), EC 2.4.1.130
   0.1 Dolichyl Phosphate D-Mannose, Human Uterine Homolog + 0.1 (Alpha-D-Mannosyl)5-Beta-D-Mannosyl-Diacetylchitobiosyldiphosphodolichol, Human Uterine Homolog => H+ + 0.1 Dolichyl Phosphate + 0.1 (Alpha-D-Mannosyl)6-Beta-D-Mannosyl-Diacetylchitobiosyldiphosphodolichol, Human Uterine Homolog  (endoplasmic reticulum)

107. Dolichyl-Phosphate-Mannose-Glycolipid Alpha-Mannosyltransferase (Uterus) (DOLPMT3_Uer), EC 2.4.1.130
   0.1 Dolichyl Phosphate D-Mannose, Human Uterine Homolog + 0.1 (Alpha-D-Mannosyl)6-Beta-D-Mannosyl-Diacetylchitobiosyldiphosphodolichol, Human Uterine Homolog => H+ + 0.1 Dolichyl Phosphate + 0.1 (Alpha-D-Mannosyl)7-Beta-D-Mannosyl-Diacetylchitobiosyldiphosphodolichol, Human Uterine Homolog  (endoplasmic reticulum)
   Genes: ALG12

108. Dolichyl-Phosphate-Mannose-Glycolipid Alpha-Mannosyltransferase (Uterus) (DOLPMT4_Uer), EC 2.4.1.130
   0.1 Dolichyl Phosphate D-Mannose, Human Uterine Homolog + 0.1 (Alpha-D-Mannosyl)7-Beta-D-Mannosyl-Diacetylchitobiosyldiphosphodolichol, Human Uterine Homolog => H+ + 0.1 Dolichyl Phosphate + 0.1 (Alpha-D-Mannosyl)8-Beta-D-Mannosyl-Diacetylchitobiosyldiphosphodolichol, Human Uterine Homolog  (endoplasmic reticulum)

Genes: ALG1, DAD1, DDOST, RPN1, RPN2, DOLPP1, ALG6, ALG8, ALG10, DPM3, DPM1, DPM2, ALG3, ALG12, FUT8, ALG2, B4GALT1, B4GALT3, B4GALT2, B4GALT5, DPAGT1, MAN2A2, MAN2A1, MGAT1, MGAT4B, MGAT4A, MGAT3, MGAT5, MGAT2, MAN1B1, MOGS, MAN1A2, MAN1A1, MAN1C1, ST6GAL1, ALG5